Vancomycin resistance - Streptococcus suis D9 (serotype 7)
KEGG pathway ssq01502
Organism: Streptococcus suis D9 (serotype 7) (Prokaryotes > Bacteria > Bacilli > Streptococcus)
Genes are placed on KEGG's reference pathway by orthology. The organism may not use every step.
Class: Human Diseases > Drug resistance: antimicrobial

Vancomycin (VCM) is a glycopeptide antibiotic agent that inhibits the synthesis of peptidolgycan in the production of bacterial cell walls. It is active in most Gram-positive bacteria and acts by binding to the D-Ala-D-Ala C-terminus of pentapeptide, thus blocking the addition of subunits to the peptidoglycan backbone. The resistance to VCM was first described among enterococci in the late 1980s in Europe. Subsequently, vancomycin-resistant enteococci (VRE) have been observed in many countries. The genes encoding resistance are carried on plasmids that can tranfer themselves from cell to cell and on tranponsons that can jump from plamids to the chromosome. Up to now, at least six resistance operon types are characterized, namely VanA, VanB, VanC, VanD, VanE and VanG. The VanA and VanB operons are detected on plasmids or in the chromosome, whereas the rest are found in the chromosome. In addition, Streptomyces, which is non-pathogenic, non-glycopeptide-producing actinomycete, also shows high-level resistance to VCM. In Streptomyces, novel genes (vanK and vanJ) are characterized with no counterparts found in the resistance clusters of pathogenic bacteria. The expression of vancomycin resistance pathway is induced by the VanS-VanR two component system, and D-Ala-D-Lac or D-Ala-D-Ser dipsipeptides are formed in place of D-Ala-D-Ala dipeptide. Thus, VCM cannot bind to pentadepsipeptide[D-Lac] or pentadepsipeptide[D-Ser]. The D-Ala-D-Lac variation shows high levels of resistance to VCM, especially in VanA type, wheras the D-Ala-D-Ser variation shows low levels of resistance. The modified pepidoglycan can interact with cross-linking enzymes (PBPs), thus cell wall is successfully formed.

Genes
- ddlA (SSUD9_0637): D-alanine--D-alanine ligase [K01921; EC 6.3.2.4]
- alr (SSUD9_1820): alanine racemase [K01775; EC 5.1.1.1]
- SSUD9_0642: UDP-N-acetylmuramoylalanyl-D-glutamyl-2,6-diaminopimelate/D-alanyl-D-alanyl ligase [K01929; EC 6.3.2.10]
- mraY (SSUD9_1749): phospho-N-acetylmuramoyl-pentapeptide-transferase [K01000; EC 2.7.8.13]
- murG (SSUD9_0498): UDP-N-acetylglucosamine-N-acetylmuramyl-(pentapeptide)pyr ophosphoryl-undecaprenol N-acetylglucosamine transferase [K02563; EC 2.4.1.227]
- SSUD9_0899: peptidase M15B and M15C DD-carboxypeptidase VanY/endolysin [K07260; EC 3.4.17.14]
